One subsystem of SRR9220673.asm1 (Gibbons-Lab/2021_microbiome_course_data), a genome-scale metabolic model of an organism or community that the file does not name: 5 reactions and 4 genes.
The model file names no subsystems; reactions are grouped by the subsystem or pathway that their identifiers have in BiGG, VMH, KEGG or MetaCyc, so a group may be only a fragment of its pathway.

- DAMP + DATP ⇌ 2 DADP in the cytosol. Adenylate kinase (d form), encoded by k141_115_23.
- ADPglucose + H2O → AMP + D-Glucose 1-phosphate + 2 H+ in the cytosol. ADPglucose diphosphatase (EC 3.6.1.13, 3.6.1.21, 3.6.1.9), encoded by k141_68_3.
- CMP + CTP ⇌ 2 CDP in the cytosol. Adenylate kinase, encoded by k141_115_23.
- CTP + DCMP ⇌ CDP + DCDP in the cytosol. Adenylate kinase, encoded by k141_115_23.
- ATP + H+ + Sulfate → Adenosine 5'-phosphosulfate + Diphosphate in the cytosol. Sulfate adenylyltransferase (EC 2.7.7.4), encoded by k141_285_10 and k141_285_9.

Genes: k141_115_23, k141_68_3, k141_285_10, k141_285_9

Subsystem: Nucleotides